Phosphatidylcholine Biosynthesis PC(20:4(5Z,8Z,11Z,14Z)/18:2(9Z,12Z)) (PW132770)

Organism: Mus musculus
Category: Metabolic
Propagated by homology from PW015587

Summary:
Phosphatidylcholines (PC) are a class of phospholipids that incorporate a phosphocholine headgroup into a diacylglycerol backbone. They are the most abundant phospholipid in eukaryotic cell membranes and has both structural and signalling roles. In eukaryotes, there exist two phosphatidylcholine biosynthesis pathways: the Kennedy pathway and the methylation pathway. The Kennedy pathway begins with the direct phosphorylation of free choline into phosphocholine followed by conversion into CDP-choline and subsequently phosphatidylcholine. It is the major synthesis route in animals. The methylation pathway involves the 3 successive methylations of phosphatidylethanolamine to form phosphatidylcholine. The first reaction of the Kennedy pathway involves the cytosol-localized enzyme choline/ethanolamine kinase catalyzing the conversion of choline into phosphocholine. Second, choline-phosphate cytidylyltransferase, localized to the endoplasmic reticulum membrane, catalyzes the conversion of phosphocholine to CDP-choline. Last, choline/ethanolaminephosphotransferase catalyzes phosphatidylcholine biosynthesis from CDP-choline. It requires either magnesium or manganese ions as cofactors. A parallel Kennedy pathway forms phosphatidylethanolamine from ethanolamine - the only difference being a different enzyme, ethanolamine-phosphate cytidylyltransferase, catalyzing the second step. Phosphatidylethanolamine is also synthesized from phosphatidylserine in the mitochondrial membrane by phosphatidylserine decarboxylase. Phosphatidylethanolamine funnels into the methylation pathway in which phosphatidylethanolamine N-methyltransferase (PEMT) then catalyzes three sequential N-methylation steps to convert phosphatidylethanolamine to phosphatidylcholine. PEMT uses S-adenosyl-L-methionine as a methyl donor.

Reactions among these elements:
1. Ethanolamine + Adenosine triphosphate => O-Phosphoethanolamine + Adenosine diphosphate + Hydrogen Ion; enzyme: Choline/ethanolamine kinase (Chka)
2. Cytidine triphosphate + O-Phosphoethanolamine => Pyrophosphate + CDP-ethanolamine; enzyme: Ethanolamine-phosphate cytidylyltransferase (Pcyt2)
3. CDP-ethanolamine + DG(20:4(5Z,8Z,11Z,14Z)/18:2(9Z,12Z)/0:0) => Cytidine monophosphate + PE(20:4(5Z,8Z,11Z,14Z)/18:2(9Z,12Z)); enzyme: Choline/ethanolaminephosphotransferase
4. S-Adenosylmethionine + PE(20:4(5Z,8Z,11Z,14Z)/18:2(9Z,12Z)) => S-Adenosylhomocysteine + PE-NMe(20:4(5Z,8Z,11Z,14Z)/18:2(9Z,12Z)); enzyme: Phosphatidylethanolamine N-methyltransferase
5. PE-NMe(20:4(5Z,8Z,11Z,14Z)/18:2(9Z,12Z)) + S-Adenosylmethionine => PE-NMe2(20:4(5Z,8Z,11Z,14Z)/18:2(9Z,12Z)) + S-Adenosylhomocysteine; enzyme: Phosphatidylethanolamine N-methyltransferase
6. S-Adenosylmethionine + PE-NMe2(20:4(5Z,8Z,11Z,14Z)/18:2(9Z,12Z)) => S-Adenosylhomocysteine + PC(20:4(5Z,8Z,11Z,14Z)/18:2(9Z,12Z)); enzyme: Phosphatidylethanolamine N-methyltransferase
7. Choline + Adenosine triphosphate => Phosphorylcholine + Adenosine diphosphate; enzyme: Choline/ethanolamine kinase (Chka)
8. Phosphorylcholine + Cytidine triphosphate + Hydrogen Ion => CDP-Choline + Pyrophosphate; enzyme: Choline-phosphate cytidylyltransferase (Pcyt1a)
9. CDP-Choline + DG(20:4(5Z,8Z,11Z,14Z)/18:2(9Z,12Z)/0:0) => Cytidine monophosphate + Hydrogen Ion + PC(20:4(5Z,8Z,11Z,14Z)/18:2(9Z,12Z)); enzyme: Choline/ethanolaminephosphotransferase
10. PS(20:4(5Z,8Z,11Z,14Z)/18:2(9Z,12Z)) => PE(20:4(5Z,8Z,11Z,14Z)/18:2(9Z,12Z)) + Carbon dioxide; enzyme: Phosphatidylserine decarboxylase

Proteins:
Ethanolamine-phosphate cytidylyltransferase (Pcyt2, Q922E4); Phosphatidylethanolamine N-methyltransferase (Pemt, Q61907); Phosphatidylethanolamine N-methyltransferase (Pemt, Q8R0I1); Choline-phosphate cytidylyltransferase; Choline/ethanolamine kinase; Choline/EthanolaminePhosphoTransferase

Genes in the diagram:
Chka, Cept1

Metabolites:
Adenosine diphosphate; Adenosine triphosphate; Carbon dioxide; CDP-Choline; CDP-ethanolamine; Choline; Cytidine monophosphate; Cytidine triphosphate; DG(20:4(5Z,8Z,11Z,14Z)/18:2(9Z,12Z)/0:0); Ethanolamine; Hydrogen Ion; O-Phosphoethanolamine; PC(20:4(5Z,8Z,11Z,14Z)/18:2(9Z,12Z)); PE(20:4(5Z,8Z,11Z,14Z)/18:2(9Z,12Z)); PE-NMe(20:4(5Z,8Z,11Z,14Z)/18:2(9Z,12Z)); PE-NMe2(20:4(5Z,8Z,11Z,14Z)/18:2(9Z,12Z)); Phosphorylcholine; PS(20:4(5Z,8Z,11Z,14Z)/18:2(9Z,12Z)); Pyrophosphate; S-Adenosylhomocysteine; S-Adenosylmethionine